(S)-reticuline biosynthesis I in Treponema bryantii NK4A124
Subsystem of Treponema_bryantii_NK4A124_[TrebryNK4A124_FD] (thh32/MiMiC2), a genome-scale metabolic model of Treponema bryantii NK4A124. It holds 9 reactions and 2 genes.

- 2-Oxoglutarate + L-Tryptophan ⇌ L-Glutamate + Indolepyruvate in the cytosol. L-Tryptophan:2-oxoglutarate aminotransferase (EC 2.6.1.1, 2.6.1.57, 2.6.1.27), encoded by scaffold00004_81710_80571.
- 2-Oxoglutarate + 5-Hydroxy-L-tryptophan ⇌ L-Glutamate + 5-Hydroxyindolepyruvate in the cytosol. 5-Hydroxy-L-tryptophan:2-oxoglutarate aminotransferase (EC 2.6.1.1, 2.6.1.57, 2.6.1.27), encoded by scaffold00004_81710_80571.
- H+ + L-Tryptophan → CO2 + Tryptamine in the cytosol. L-Tryptophan decarboxy-lyase (EC 4.1.1.28, 4.1.1.26, 4.1.1.27), encoded by scaffold00003_24979_26310.
- H+ + L-Phenylalanine → CO2 + Phenethylamine in the cytosol. L-phenylalanine carboxy-lyase (phenylethylamine-forming) (EC 4.1.1.28, 4.1.1.26, 4.1.1.27), encoded by scaffold00003_24979_26310.
- H+ + L-Tyrosine → CO2 + Tyramine in the cytosol. L-tyrosine carboxy-lyase (tyramine-forming) (EC 4.1.1.28, 4.1.1.26, 4.1.1.27), encoded by scaffold00003_24979_26310.
- H+ + L-Histidine → CO2 + Histamine in the cytosol. L-histidine carboxy-lyase (histamine-forming) (EC 4.1.1.28, 4.1.1.26, 4.1.1.27), encoded by scaffold00003_24979_26310.
- H+ + L-Dopa → CO2 + Dopamine in the cytosol. 3,4-Dihydroxy-L-phenylalanine carboxy-lyase (EC 4.1.1.28, 4.1.1.26, 4.1.1.27), encoded by scaffold00003_24979_26310.
- H+ + 5-Hydroxy-L-tryptophan → CO2 + Serotonin in the cytosol. 5-Hydroxy-L-tryptophan decarboxy-lyase (EC 4.1.1.28, 4.1.1.26, 4.1.1.27), encoded by scaffold00003_24979_26310.
- H+ + 5-Hydroxykynurenine → CO2 + 5-Hydroxykynurenamine in the cytosol. 5-Hydroxykynurenamine decarboxy-lyase (EC 4.1.1.28, 4.1.1.26, 4.1.1.27), encoded by scaffold00003_24979_26310.

Genes: scaffold00004_81710_80571, scaffold00003_24979_26310